One subsystem of Path2Models BMID000000141624, a genome-scale metabolic model of Caldivirga maquilingensis (strain ATCC 700844 / DSM 13496 / JCM 10307 / IC-167): 15 reactions and 22 genes.
The model assigns no subsystems; reactions are grouped by the KEGG pathway of their KEGG reaction, so a group may be only a fragment of its pathway. Arrows are two-way because the pipeline did not curate directions.

1. pyruvate:pyruvate acetaldehydetransferase (decarboxylating), EC 2.2.1.6, 4.1.3.18
   H(+) + 2 pyruvate <-> CO(2) + 2-acetyllactate  (intracellular)
   Genes: CMAQ_RS05990 [Cmaq_1169] or ilvB [Cmaq_1170] or CMAQ_RS09350 [Cmaq_1817] or MetaCyc_GH9M_1196_MONOMER

2. 2,3-Dihydroxy-3-methylbutanoate:NADP+ oxidoreductase (isomerizing), EC 1.1.1.86
   H(+) + 2-acetyllactate + NADPH <-> NADP(+) + 2,3-dihydroxy-3-methylbutanoate  (intracellular)
   Genes: ilvC [Cmaq_1168] or MetaCyc_GH9M_1194_MONOMER

3. 2,3-Dihydroxy-3-methylbutanoate hydro-lyase, EC 4.2.1.9
   2,3-dihydroxy-3-methylbutanoate <-> H2O + 3-methyl-2-oxobutanoate  (intracellular)
   Genes: ilvD [Cmaq_1758] or MetaCyc_GH9M_1798_MONOMER

4. 5,10-Methylenetetrahydrofolate:3-methyl-2-oxobutanoate hydroxymethyltransferase, EC 2.1.2.11
   (6R)-5,10-methylenetetrahydrofolate + H2O + 3-methyl-2-oxobutanoate <-> (6S)-5,6,7,8-tetrahydrofolate + 2-dehydropantoate  (intracellular)
   Genes: panB [Cmaq_1782] or MetaCyc_GH9M_1822_MONOMER

5. (R)-Pantoate:NADP+ 2-oxidoreductase, EC 1.1.1.169
   H(+) + NADPH + 2-dehydropantoate <-> NADP(+) + (R)-pantoate  (intracellular)
   Genes: CMAQ_RS09180 [Cmaq_1786] or MetaCyc_GH9M_1826_MONOMER

6. ATP:(R)-pantoate 4-phosphotransferase, EC 2.7.1.169
   H(+) + (R)-4-phosphonatopantoate + ADP <-> ATP + (R)-pantoate  (intracellular)
   Genes: CMAQ_RS09175 [Cmaq_1785] or MetaCyc_GH9M_1825_MONOMER

7. L-Valine:2-oxoglutarate aminotransferase, EC 2.6.1.42, 2.6.1.6
   3-methyl-2-oxobutanoate + L-glutamate <-> L-valine zwitterion + 2-oxoglutarate  (intracellular)

8. N-[(R)-4'-Phosphopantothenoyl]-L-cysteine carboxy-lyase, EC 4.1.1.36
   H(+) + N-[(R)-4-phosphonatopantothenoyl]-L-cysteinate <-> CO(2) + D-pantetheine 4'-phosphate  (intracellular)
   Genes: coaBC [Cmaq_1701] or MetaCyc_GH9M_1738_MONOMER

9. ATP:pantetheine-4'-phosphate adenylyltransferase, EC 2.7.7.3
   H(+) + ATP + D-pantetheine 4'-phosphate <-> diphosphate(3-) + 3'-dephospho-CoA(2-)  (intracellular)
   Genes: CMAQ_RS10600 [Cmaq_1528] or MetaCyc_GH9M_1565_MONOMER

10. Dephospho-CoA nucleotidohydrolase, EC 3.6.1.9
   H2O + 3'-dephospho-CoA(2-) <-> 2 H(+) + AMP + D-pantetheine 4'-phosphate  (intracellular)
   Genes: CMAQ_RS10600 [Cmaq_1528]

11. ATP:dephospho-CoA 3'-phosphotransferase, EC 2.7.1.24
   H(+) + CoA + ADP <-> ATP + 3'-dephospho-CoA(2-)  (intracellular)
   Genes: MetaCyc_GH9M_2045_MONOMER

12. (R)-4'-Phosphopantothenate:L-cysteine ligase, EC 6.3.2.5
   H(+) + diphosphate(3-) + AMP + N-[(R)-4-phosphonatopantothenoyl]-L-cysteinate <-> ATP + (R)-4'-phosphopantothenate + L-cysteine zwitterion  (intracellular)
   Genes: coaBC [Cmaq_1701]

13. (R)-4'-Phosphopantothenate:L-cysteine ligase, EC 6.3.2.5
   (R)-4'-phosphopantothenate + L-cysteine zwitterion + CTP(3-) <-> H(+) + diphosphate(3-) + CMP + N-[(R)-4-phosphonatopantothenoyl]-L-cysteinate  (intracellular)
   Genes: coaBC [Cmaq_1701] or MetaCyc_GH9M_1738_MONOMER

14. (R)-4-phosphopantoate:beta-alanine ligase (AMP-forming), EC 6.3.2.36
   H(+) + diphosphate(3-) + AMP + (R)-4'-phosphopantothenate <-> beta-alanine zwitterion + (R)-4-phosphonatopantoate + ATP  (intracellular)
   Genes: CMAQ_RS09155 [Cmaq_1781] or MetaCyc_GH9M_1821_MONOMER

15. 5,6-Dihydrouracil amidohydrolase, EC 3.5.2.2
   H2O + 5,6-dihydrouracil <-> H(+) + N-carbamoyl-beta-alaninate  (intracellular)
   Genes: MetaCyc_GH9M_1865_MONOMER

Subsystem: Pantothenate and CoA biosynthesis